Organism: Mus musculus
Category: Metabolic
Propagated by homology from PW040670

## Description
A triglyceride (TG, triacylglycerol, TAG, or triacylglyceride) is an ester derived from glycerol and three fatty acids. Triglycerides are the main constituents of body fat in humans and other animals, as well as vegetable fat. They are also present in the blood to enable the bidirectional transference of adipose fat and blood glucose from the liver, and are a major component of human skin oils. (Wikipedia) De novo biosynthesis of triglycerides is also known as the phosphatidic acid pathway, and it is mainly associated with the liver and adipose tissue. All membrane-localized enzymes are coloured dark green in the image. First, dihydroxyacetone phosphate (or glycerone phosphate) from glycolysis is used by the cytosolic enzyme glycerol-3-phosphate dehydrogenase [NAD(+)] to synthesize sn-glycerol 3-phosphate. Second, the mitochondrial outer membrane enzyme glycerol-3-phosphate acyltransferase esterifies an acyl-group to the sn-1 position of sn-glycerol 3-phosphate to form 1-acyl-sn-glycerol 3-phosphate (lysophosphatidic acid or LPA). The next three steps are localized to the endoplasmic reticulum membrane. The enzyme 1-acyl-sn-glycerol-3-phosphate acyltransferase converts LPA into phosphatidic acid (1,2-diacyl-sn-glycerol 3-phosphate) by esterifying an acyl-group to the sn-2 position of the glycerol backbone. Next, magnesium-dependent phosphatidate phosphatase catalyzes the conversion of phosphatidic acid into diacylglycerol. Last, the enzyme diacylglycerol O-acyltransferase synthesizes triacylglycerol from diacylglycerol and a fatty acyl-CoA.

## Reactions among these elements
1. Dihydroxyacetone phosphate + NADH => Glycerol 3-phosphate + NAD; enzyme: Glycerol-3-phosphate dehydrogenase [NAD(+)], cytoplasmic (Gpd1)
2. Isononadecanoyl-CoA + Glycerol 3-phosphate => Coenzyme A + LysoPA(i-19:0/0:0); enzyme: Glycerol-3-phosphate acyltransferase (Gpam), glycerol-3-phosphate acyltransferase
3. LysoPA(i-19:0/0:0) + Isoheneicosanoyl-CoA => Coenzyme A + PA(i-19:0/i-21:0); enzyme: 1-Acyl-sn-glycerol-3-phosphate acyltransferase (Agpat2)
4. PA(i-19:0/i-21:0) + Water => DG(i-19:0/i-21:0/0:0) + Phosphate; enzyme: Phosphatidate phosphatase (Lpin1)
5. DG(i-19:0/i-21:0/0:0) + Anteisopentacosanoyl-CoA => TG(i-19:0/i-21:0/a-25:0) + Coenzyme A; enzyme: Diacylglycerol O-acyltransferase

## Proteins
Glycerol-3-phosphate dehydrogenase [NAD(+)], cytoplasmic (Gpd1, P13707)

## Metabolites
Anteisopentacosanoyl-CoA; Coenzyme A; DG(i-19:0/i-21:0/0:0); Dihydroxyacetone phosphate; Glycerol 3-phosphate; Hydrogen Ion; Isoheneicosanoyl-CoA; Isononadecanoyl-CoA; LysoPA(i-19:0/0:0); NAD; NADH; PA(i-19:0/i-21:0); Phosphate; TG(i-19:0/i-21:0/a-25:0); Water

Pathway: De Novo Triacylglycerol Biosynthesis TG(i-19:0/i-21:0/a-25:0) (PW149128)